A KEGG organism pathway
Organism: Shewanella sp. LC6 (Prokaryotes > Bacteria > other Gammaproteobacteria > Alteromonadales)
The steps and any description are KEGG's general ones. This genome's genes are matched to them by orthology.
Only part of this genome's gene assignments is listed here.

Reactions:
* UDP-N-acetyl-alpha-D-glucosamine => UDP-3-O-(3-hydroxytetradecanoyl)-N-acetylglucosamine. (3R)-3-Hydroxytetradecanoyl-[acyl-carrier protein] + UDP-N-acetyl-alpha-D-glucosamine <=> Acyl-carrier protein + UDP-3-O-(3-hydroxytetradecanoyl)-N-acetylglucosamine (R04567, EC 2.3.1.129). Catalysed by UDP-N-acetylglucosamine acyltransferase: lpxA (FJD32_015245).
* UDP-3-O-(3-hydroxytetradecanoyl)-N-acetylglucosamine => UDP-3-O-(3-hydroxytetradecanoyl)-D-glucosamine. UDP-3-O-(3-hydroxytetradecanoyl)-N-acetylglucosamine + H2O <=> UDP-3-O-(3-hydroxytetradecanoyl)-D-glucosamine + Acetate (R04587, EC 3.5.1.108). Catalysed by UDP-3-O-[3-hydroxymyristoyl] N-acetylglucosamine deacetylase: lpxC (FJD32_002685).
* UDP-2,3-bis(3-hydroxytetradecanoyl)glucosamine + Lipid X => Lipid A disaccharide. UDP-2,3-bis(3-hydroxytetradecanoyl)glucosamine + Lipid X <=> UDP + Lipid A disaccharide (R04606, EC 2.4.1.182). Catalysed by lipid-A-disaccharide synthase: lpxB (FJD32_015240).
* Lauroyl-KDO2-lipid IV(A) => KDO2-lipid A. Tetradecanoyl-[acp] + Lauroyl-KDO2-lipid IV(A) <=> KDO2-lipid A + Acyl-carrier protein (R05075, EC 2.3.1.243). Catalysed by lauroyl-Kdo2-lipid IVA myristoyltransferase: lpxM (FJD32_013125).
* 1-Dephospho-KDO2-lipid A => 1-PEtN-KDO2-lipid A. Phosphatidylethanolamine + 1-Dephospho-KDO2-lipid A <=> Diacylglycerol + 1-PEtN-KDO2-lipid A (R12202, EC 2.7.8.43). Catalysed by lipid A ethanolaminephosphotransferase: FJD32_010690.
* (9Z)-Hexadec-9-enoyl-KDO2-lipid IV(A) => Palmitoleoyl-myristoyl-KDO2-lipid A. Tetradecanoyl-[acp] + (9Z)-Hexadec-9-enoyl-KDO2-lipid IV(A) <=> Palmitoleoyl-myristoyl-KDO2-lipid A + Acyl-carrier protein (R12197, EC 2.3.1.243). Catalysed by lauroyl-Kdo2-lipid IVA myristoyltransferase: lpxM.
* KDO2-lipid A => KDO2-lipid A 1-(2-aminoethyl diphosphate). Phosphatidylethanolamine + KDO2-lipid A <=> Diacylglycerol + KDO2-lipid A 1-(2-aminoethyl diphosphate) (R11555, EC 2.7.8.43). Catalysed by lipid A ethanolaminephosphotransferase: FJD32_010690.
* KDO2-lipid A 1-(2-aminoethyl diphosphate) => KDO2-lipid A 1,4'-bis(2-aminoethyl diphosphate). Phosphatidylethanolamine + KDO2-lipid A 1-(2-aminoethyl diphosphate) <=> Diacylglycerol + KDO2-lipid A 1,4'-bis(2-aminoethyl diphosphate) (R11557, EC 2.7.8.43). Catalysed by lipid A ethanolaminephosphotransferase: FJD32_010690.

Name of this pathway: Lipopolysaccharide biosynthesis - Shewanella sp. LC6
KEGG pathway shen00540
Class: Metabolism > Glycan biosynthesis and metabolism

Lipopolysaccharide (LPS) is the major component of the outer membrane of Gram-negative bacteria consisting of three domains: a hydrophobic anchor called lipid A, a non-repeating core oligosaccharide (OS) and a repetitive glycan polymer called O-antigen or O-polysaccharide (O-PS). The enzymes for the biosynthesis of lipid A are well conserved among Gram-negative bacterial species. The core OS connecting lipid A with O-antigen is divided into inner and outer parts. Five core types, K-12 and R1-R4, are identified in Escherichia coli, with the common inner part composed of Kdo (ketodeoxyoctulosonic acid) and Hep (heptose) residues and the outer part made of various sugar residues. O-antigen is the most variable part used for serotyping of pathogenic Escherichia coli, where about 170 types are known. All three domains are involved in toxicity, pathogenicity, antimicrobial resistance and other activities.
